One subsystem of EMBL GEMs Kocuria rhizophila DC2201 DC2201 NBRC 103217, a genome-scale metabolic model of Kocuria rhizophila DC2201 DC2201 NBRC 103217: 8 reactions and 3 genes.
The model file names no subsystems; reactions are grouped by the subsystem or pathway that their identifiers have in BiGG, VMH, KEGG or MetaCyc, so a group may be only a fragment of its pathway.

reaction | equation | compartment | EC | gene rule | PMID
Murein polymerizing transglycosylase | 2 Undecaprenyl-diphospho-N-acetylmuramoyl-(N-acetylglucosamine)-L-ala-D-glu-meso-2,6-diaminopimeloyl-D-ala-D-ala [cytosol] -> 2 H+ [cytosol] + 2 Undecaprenyl diphosphate [cytosol] + Two linked disacharide pentapeptide murein units (uncrosslinked, middle of chain) [periplasm] | several | - | WP_012397523.1 or WP_012399133.1 | -
Murein crosslinking transpeptidase 1A:(A2pm->D-ala) (periplasm) | Two linked disacharide pentapeptide murein units (uncrosslinked, middle of chain) -> D-Alanine + Two disacharide linked murein units, pentapeptide crosslinked tetrapeptide (A2pm->D-ala) (middle of chain) | periplasm | - | WP_012397523.1 or WP_012399133.1 | -
Murein D,D-carboxypeptidase (murein5px4p) (periplasm) | H2O + Two disacharide linked murein units, pentapeptide crosslinked tetrapeptide (A2pm->D-ala) (middle of chain) -> D-Alanine + Two disacharide linked murein units, tetrapeptide corsslinked tetrapeptide (A2pm->D-ala) (middle of chain) | periplasm | 3.4.16.4 | WP_012399001.1 | -
Murein D,D-carboxypeptidase (murein5p5p) (periplasm) | H2O + Two linked disacharide pentapeptide murein units (uncrosslinked, middle of chain) -> D-Alanine + Two linked disacharide pentapeptide and tetrapeptide murein units (uncrosslinked, middle of chain) | periplasm | 3.4.16.4 | WP_012399001.1 | -
Murein D,D-carboxypeptidase (murein5p4p) (periplasm) | H2O + Two linked disacharide pentapeptide and tetrapeptide murein units (uncrosslinked, middle of chain) -> D-Alanine + Two linked disacharide tetrapeptide murein units (uncrosslinked, middle of chain) | periplasm | 3.4.16.4 | WP_012399001.1 | -
Murein polymerizing transglycosylase 2 (three linked units) | Undecaprenyl-diphospho-N-acetylmuramoyl-(N-acetylglucosamine)-L-ala-D-glu-meso-2,6-diaminopimeloyl-D-ala-D-ala [cytosol] + Two linked disacharide pentapeptide murein units (uncrosslinked, middle of chain) [periplasm] -> H+ [cytosol] + Undecaprenyl diphosphate [cytosol] + Three linked disacharide pentapeptide murein units (uncrosslinked, middle of chain) [periplasm] | several | - | WP_012397523.1 | -
Murein crosslinking transpeptidase 1A:(A2pm->D-ala) (periplasm) | Three linked disacharide pentapeptide murein units (uncrosslinked, middle of chain) -> 2 D-Alanine + Three disacharide linked murein units (pentapeptide crosslinked tetrapeptide (A2pm->D-ala) tetrapeptide corsslinked tetrapeptide (A2pm->D-ala)) (middle of chain) | periplasm | - | WP_012397523.1 or WP_012399133.1 | -
Murein D,D-carboxypeptidase (murein5px4px4p) (periplasm) | H2O + Three disacharide linked murein units (pentapeptide crosslinked tetrapeptide (A2pm->D-ala) tetrapeptide corsslinked tetrapeptide (A2pm->D-ala)) (middle of chain) -> D-Alanine + Three disacharide linked murein units (tetrapeptide crosslinked tetrapeptide (A2pm->D-ala) & tetrapeptide corsslinked tetrapeptide (A2pm->D-ala)) (middle of chain) | periplasm | 3.4.16.4 | WP_012399001.1 | -

Genes: WP_012397523.1, WP_012399133.1, WP_012399001.1

Subsystem: Murein Biosynthesis